Ubiquinone and other terpenoid-quinone biosynthesis in an organism or community that the file does not name
Subsystem of 1496.2547.PATRIC.KEGGprot.bhi (csbl/cdifficile_diet_interactions), a genome-scale metabolic model of an organism or community that the file does not name. It holds 15 reactions and 27 genes.
The model file names no subsystems; reactions are grouped by the subsystem or pathway that their identifiers have in BiGG, VMH, KEGG or MetaCyc, so a group may be only a fragment of its pathway.
The model names genes by KEGG entries, such as ppac:PAP_00210. These are probably homologs, not this organism's own genes.

- 2-Polyprenyl-6-methoxy-1,4-benzoquinone + S-Adenosyl-L-methionine <=> 2-Polyprenyl-3-methyl-6-methoxy-1,4-benzoquinone + S-Adenosyl-homocysteine + H+ in the cytosol. R08774 (EC 2.1.1.201), encoded by ppac:PAP_00210 or abat:CFX1CAM_1193 or sali:L593_04045.
- 2dmmq7 + S-Adenosyl-L-methionine <=> mql7 + S-Adenosyl-homocysteine + H+ in the cytosol. S-Adenosyl-L-Methione:Demethylmenaquinone Methyltransferase (EC 2.1.1.163), encoded by ppac:PAP_00210 or abat:CFX1CAM_1193 or sali:L593_04045.
- Demethylmenaquinol + S-Adenosyl-L-methionine <=> Menaquinol + S-Adenosyl-homocysteine + H+ in the cytosol. S-adenosyl-L-methione:demethylmenaquinol methyltransferase (EC 2.1.1.163), encoded by ppac:PAP_00210 or abat:CFX1CAM_1193 or sali:L593_04045.
- 2-Octaprenyl-3-methyl-5-hydroxy-6-methoxy-1,4-benzoquinone + S-Adenosyl-L-methionine <=> Ubiquinone-8 + S-Adenosyl-homocysteine + 3 H+ in the cytosol. R05614 (EC 2.1.1.64), encoded by caci:CLOAM1842 or abao:BEQ56_10890 or dmz:X794_02625 or bsaf:BSL056_18985.
- 2-Octaprenyl-6-hydroxyphenol + S-Adenosyl-L-methionine <=> 2-Octaprenyl-6-methoxyphenol + S-Adenosyl-homocysteine + H+ in the cytosol. S-Adenosyl-L-Methionine:3-(All-Trans-Octaprenyl)Benzene-1,2-Diol 2-O-Methyltransferase (EC 2.1.1.222), encoded by caci:CLOAM1842 or abao:BEQ56_10890 or dmz:X794_02625 or bsaf:BSL056_18985.
- 3-Polyprenylcatechol + S-Adenosyl-L-methionine <=> 2-Polyprenyl-6-methoxyphenol + S-Adenosyl-homocysteine + H+ in the cytosol. S-Adenosyl-L-Methionine:3-Polyprenylcatechol 1-O-Methyltransferase; (EC 2.1.1.-, 2.1.1.222), encoded by caci:CLOAM1842 or abao:BEQ56_10890 or dmz:X794_02625 or bsaf:BSL056_18985.
- 2-Polyprenyl-3-methyl-5-hydroxy-6-methoxy-1,4-benzoquinone + S-Adenosyl-L-methionine <=> Q + S-Adenosyl-homocysteine in the cytosol. R08781 (EC 2.1.1.114, 2.1.1.64), encoded by caci:CLOAM1842 or abao:BEQ56_10890 or dmz:X794_02625 or bsaf:BSL056_18985.
- NADH + H+ + mql7 <=> NAD + Menaquinol in the cytosol. Nadh:Menaquinone Oxidoreductase (EC 1.6.5.2), encoded by cdf:CD630_08100 or dwd:DSCW_49790 or rpj:N234_36945 or dat:HRM2_16600 or mhi:Mhar_2273 or bbp:BBPR_1114 or dto:TOL2_C35980 or cdc:CD196_1330.
- 2-Octaprenyl-6-methoxy-1,4-benzoquinone + S-Adenosyl-L-methionine => 2-Octaprenyl-3-methyl-6-methoxy-1,4-benzoquinone + S-Adenosyl-homocysteine + H+ in the cytosol. rxn03397_c (EC 2.1.1.201), encoded by ppac:PAP_00210 or abat:CFX1CAM_1193 or sali:L593_04045.
- Demethylphylloquinone + S-Adenosyl-L-methionine => Vitamin K1 + S-Adenosyl-homocysteine + H+ in the cytosol. rxn04674 (EC 2.1.1.163), encoded by ppac:PAP_00210 or abat:CFX1CAM_1193 or sali:L593_04045.
- L-Tyrosine + 2-Oxoglutarate <=> L-Glutamate + p-hydroxyphenylpyruvate in the cytosol. Tyrosine Transaminase (EC 2.6.1.1, 2.6.1.5, 2.6.1.57), encoded by tep:TepRe1_2041 or cdf:CD630_15490 or cdf:CD630_01070 or cdc:CD196_2223 or pdc:CDIF630_03092 or cdf:CD630_13390 or mdv:C5Q96_00430 or cdc:CD196_2064.
- O2 + p-hydroxyphenylpyruvate => Homogentisate + CO2 in the cytosol. 4-Hydroxyphenylpyruvate-Dioxygenase-Rxn.E (EC 1.13.11.27), encoded by eta:ETA_15010.
- delta-Tocopherol + S-Adenosyl-L-methionine => beta-Tocopherol + S-Adenosyl-homocysteine + H+ in the cytosol. RXN-2562 (EC 2.1.1.95), encoded by syp:SYNPCC7002_A1791 or plp:Ple7327_2620.
- gamma-Tocopherol + S-Adenosyl-L-methionine => Vitamin E + S-Adenosyl-homocysteine + H+ in the cytosol. S-adenosyl-L-methionine:gamma-tocopherol 5-O-methyltransferase (EC 2.1.1.95), encoded by syp:SYNPCC7002_A1791 or plp:Ple7327_2620.
- 2-Polyprenylphenol + CO2 <=> 4-Hydroxy-3-polyprenylbenzoate + H+ in the cytosol. 4-hydroxy-3-polyprenylbenzoate carboxy-lyase (EC 4.1.1.-), encoded by din:Selin_2041.